One subsystem of AC (cumbof/muODE), a genome-scale metabolic model of an organism or community that the file does not name: 9 reactions and 4 genes.

- ATP + Nicotinamide ribonucleotide <-> PPi + NAD in the cytosol. ATP:nicotinamide-nucleotide adenylyltransferase (EC 2.7.7.18), no gene assigned. KEGG R00137; MetaNetX MNXR95841.
- H2O + O2 + L-Aspartate -> H2O2 + NH3 + Oxaloacetate in the cytosol. L-Aspartic acid:oxygen oxidoreductase (deaminating) (EC 1.4.3.16), encoded by CP102254_1_2792. KEGG R00357; MetaNetX MNXR96088.
- O2 + L-Aspartate -> H+ + H2O2 + Iminoaspartate in the cytosol. L-aspartate:oxygen oxidoreductase (EC 1.4.3.16), encoded by CP102254_1_2792. KEGG R00481; MetaNetX MNXR96094.
- Iminoaspartate + Glycerone-phosphate -> 2 H2O + Phosphate + Quinolinate in the cytosol. glycerone phosphate:iminosuccinate alkyltransferase (cyclizing) (EC 2.5.1.72), encoded by CP102254_1_2793. KEGG R04292; MetaNetX MNXR103400.
- H+ + PRPP + Quinolinate -> PPi + CO2 + Nicotinate ribonucleotide in the cytosol. Nicotinate-nucleotide:pyrophosphate phosphoribosyltransferase (carboxylating) (EC 2.4.2.19), encoded by CP102254_1_2791. KEGG R03348; MetaNetX MNXR101980.
- ATP + Nicotinate ribonucleotide <-> PPi + Deamido-NAD in the cytosol. ATP:nicotinamide-nucleotide adenylyltransferase (EC 2.7.7.18), no gene assigned. KEGG R03005; MetaNetX MNXR101978.
- NH3 + ATP + Deamido-NAD -> PPi + 2 H+ + NAD + AMP in the cytosol. deamido-NAD+:ammonia ligase (AMP-forming) (EC 6.3.5.1), encoded by CP102254_1_2587. KEGG R00189; MetaNetX MNXR101897.
- H2O + ATP + L-Glutamine + Deamido-NAD -> PPi + 2 H+ + NAD + AMP + L-Glutamate in the cytosol. Deamido-NAD+:L-glutamine amido-ligase (AMP-forming) (EC 6.3.5.1), encoded by CP102254_1_2587. KEGG R00257; MetaNetX MNXR97678.
- L-Aspartate + Fumarate -> H+ + Succinate + Iminoaspartate in the cytosol. L-aspartate : fumarate oxidoreductase (deaminating) (EC 1.4.3.16), encoded by CP102254_1_2792.

Subsystem: NAD de novo biosynthesis I (from aspartate)